One subsystem of AGORA 1.03 Prevotella enoeca JCM 12259, a genome-scale metabolic model of Prevotella enoeca JCM 12259: 15 reactions and 14 genes.

- ATP + NAD+ → ADP + H+ + NADP+ in the cytosol. NAD Kinase (EC 2.7.1.23), encoded by g.242258.CDS.399.
- dTTP + NAD+ → dTDP + H+ + NADP+ in the cytosol. NAD kinase (dTTP) (EC 2.7.1.23), encoded by g.242258.CDS.399.
- H2O + NAD+ → ADPribose + H+ + Nicotinamide in the cytosol. NAD Nucleosidase (EC 3.2.2.5, 3.2.2.6, 3.5.1.-), no gene assigned.
- H2O + Nicotinamide → Nicotinate + Ammonium in the cytosol. nicotinamidase (EC 3.5.1.19), encoded by g.242258.CDS.315.
- H+ + Nicotinate + 5-Phospho-alpha-D-ribose 1-diphosphate → Nicotinate D-ribonucleotide + Diphosphate in the cytosol. NAPRTase (EC 2.4.2.11), encoded by g.242258.CDS.646 or g.242258.CDS.706.
- ATP + H+ + Nicotinate D-ribonucleotide → Deamino-NAD+ + Diphosphate in the cytosol. Nicotinate-Nucleotide Adenylyltransferase (EC 2.7.7.1, 2.7.7.18), encoded by g.242258.CDS.508 or g.242258.CDS.508.
- ATP + Deamino-NAD+ + Ammonium → AMP + H+ + NAD+ + Diphosphate in the cytosol. NAD synthase (nh3) (EC 6.3.1.5, 6.3.5.1), encoded by g.242258.CDS.1142.
- ATP + Deamino-NAD+ + L-glutamine + H2O → AMP + L-glutamate(1-) + H+ + NAD+ + Diphosphate in the cytosol. NAD Synthase (Glutamine-Hydrolysing) (EC 6.3.5.1), encoded by g.242258.CDS.1142.
- 5,6-Dimethylbenzimidazole + Nicotinate D-ribonucleotide → N1-(5-Phospho-alpha-D-ribosyl)-5,6-dimethylbenzimidazole + H+ + Nicotinate in the cytosol. Nicotinate-nucleotide dimethylbenzimidazole phosphoribosyltransferase (EC 2.4.2.21), encoded by g.242258.CDS.2733.
- H+ + Nicotinate + alpha-D-Ribose 1-phosphate ⇌ Nicotinate D-ribonucleoside + phosphate in the cytosol. nucleotide phosphatase (EC 2.4.2.1), encoded by g.242258.CDS.1842 or g.242258.CDS.2727.
- H2O + Nicotinate D-ribonucleotide → Nicotinate D-ribonucleoside + phosphate in the cytosol. Nicotinate D-Ribonucleotide Phosphohydrolase (EC 3.1.3.-, 3.1.3.5), encoded by g.242258.CDS.1435 or g.242258.CDS.2153 or g.242258.CDS.1115.
- phosphate + N-Ribosylnicotinamide ⇌ H+ + Nicotinamide + alpha-D-Ribose 1-phosphate in the cytosol. Purine-Nucleoside Phosphorylase (EC 2.4.2, 2.4.2.1), encoded by g.242258.CDS.1842 or g.242258.CDS.2727.
- ATP + H+ + NMN → NAD+ + Diphosphate in the cytosol. nicotinamide-nucleotide adenylyltransferase (EC 2.7.7.1, 2.7.7.18), encoded by g.242258.CDS.508.
- ADP + H+ + NMN → ATP + N-Ribosylnicotinamide in the cytosol. NMN phosphatase, encoded by g.242258.CDS.765.
- 2 H+ + 5-Phospho-alpha-D-ribose 1-diphosphate + quinolinate(2-) → CO2 + Nicotinate D-ribonucleotide + Diphosphate in the cytosol. Nicotinate-Nucleotide Diphosphorylase (Carboxylating) (EC 2.4.2.19), encoded by g.242258.CDS.2177.

Genes: g.242258.CDS.399, g.242258.CDS.1142, g.242258.CDS.646, g.242258.CDS.706, g.242258.CDS.508, g.242258.CDS.765, g.242258.CDS.315, g.242258.CDS.2733, g.242258.CDS.2177, g.242258.CDS.1842, g.242258.CDS.2727, g.242258.CDS.1435, g.242258.CDS.2153, g.242258.CDS.1115

Subsystem: NAD metabolism